Cardiolipin Biosynthesis CL(18:1(11Z)/18:1(11Z)/22:6(4Z,7Z,10Z,13Z,16Z,19Z)/16:1(9Z)) (SMP0070493, PW071509)

Organism: Mus musculus
Category: Metabolic

Summary:
Cardiolipin (CL) is an important component of the inner mitochondrial membrane where it constitutes about 20% of the total lipid composition. It is essential for the optimal function of numerous enzymes that are involved in mitochondrial energy metabolism (Wikipedia). Cardiolipin biosynthesis occurs mainly in the mitochondria, but there also exists an alternative synthesis route for CDP-diacylglycerol that takes place in the endoplasmic reticulum. This second route may supplement this pathway. All membrane-localized enzymes are coloured dark green in the image. First, dihydroxyacetone phosphate (or glycerone phosphate) from glycolysis is used by the cytosolic enzyme glycerol-3-phosphate dehydrogenase [NAD(+)] to synthesize sn-glycerol 3-phosphate. Second, the mitochondrial outer membrane enzyme glycerol-3-phosphate acyltransferase esterifies an acyl-group to the sn-1 position of sn-glycerol 3-phosphate to form 1-acyl-sn-glycerol 3-phosphate (lysophosphatidic acid or LPA). Third, the enzyme 1-acyl-sn-glycerol-3-phosphate acyltransferase converts LPA into phosphatidic acid (PA or 1,2-diacyl-sn-glycerol 3-phosphate) by esterifying an acyl-group to the sn-2 position of the glycerol backbone. PA is then transferred to the inner mitochondrial membrane to continue cardiolipin synthesis. Fourth, magnesium-dependent phosphatidate cytidylyltransferase catalyzes the conversion of PA into CDP-diacylglycerol. Fifth, CDP-diacylglycerol--glycerol-3-phosphate 3-phosphatidyltransferase synthesizes phosphatidylglycerophosphate (PGP). Sixth, phosphatidylglycerophosphatase and protein-tyrosine phosphatase dephosphorylates PGP to form phosphatidylglycerol (PG). Last, cardiolipin synthase catalyzes the synthesis of cardiolipin by transferring a phosphatidyl group from a second CDP-diacylglycerol to PG. It requires a divalent metal cation cofactor.

Proteins:
Glycerol-3-phosphate acyltransferase 1, mitochondrial (Gpam, Q61586); Phosphatidylglycerophosphatase and protein-tyrosine phosphatase 1 (Ptpmt1, Q66GT5); CDP-diacylglycerol--glycerol-3-phosphate 3-phosphatidyltransferase, mitochondrial (Pgs1, Q8BHF7); Phosphatidate cytidylyltransferase 2 (Cds2, Q99L43); 1-acyl-sn-glycerol-3-phosphate acyltransferase epsilon (Agpat5, Q9D1E8); Cardiolipin synthase (CMP-forming) (Crls1, Q80ZM8); Glycerol-3-phosphate dehydrogenase [NAD(+)], cytoplasmic (Gpd1, P13707)

Metabolites:
CDP-DG(18:1(11Z)/18:1(11Z)); CDP-DG(22:6(4Z,7Z,10Z,13Z,16Z,19Z)/16:1(9Z)); CL(18:1(11Z)/18:1(11Z)/22:6(4Z,7Z,10Z,13Z,16Z,19Z)/16:1(9Z)); Coenzyme A; Cytidine monophosphate; Cytidine triphosphate; Dihydroxyacetone phosphate; Glycerol 3-phosphate; Hydrogen Ion; LPA(18:1(11Z)/0:0); NAD; NADH; PA(18:1(11Z)/18:1(11Z)); PG(18:1(11Z)/18:1(11Z)); PGP(18:1(11Z)/18:1(11Z)); Phosphate; Pyrophosphate; Water; cis-Vaccenoyl-CoA

Steps:
1. NADH + Dihydroxyacetone phosphate + Hydrogen Ion => NAD + Glycerol 3-phosphate; enzyme: Glycerol-3-phosphate dehydrogenase [NAD(+)], cytoplasmic (Gpd1)
2. Glycerol 3-phosphate + cis-Vaccenoyl-CoA => Coenzyme A + LPA(18:1(11Z)/0:0); enzyme: Glycerol-3-phosphate acyltransferase 1, mitochondrial (Gpam)
3. LPA(18:1(11Z)/0:0) + cis-Vaccenoyl-CoA => Coenzyme A + PA(18:1(11Z)/18:1(11Z)); enzyme: 1-acyl-sn-glycerol-3-phosphate acyltransferase epsilon (Agpat5)
4. Transport: PA(18:1(11Z)/18:1(11Z)) [Mitochondrial Outer Membrane] => PA(18:1(11Z)/18:1(11Z)) [Mitochondrial Inner Membrane]
5. Cytidine triphosphate + PA(18:1(11Z)/18:1(11Z)) => Pyrophosphate + CDP-DG(18:1(11Z)/18:1(11Z)); enzyme: Phosphatidate cytidylyltransferase 2 (Cds2); EC 2.7.7.41
6. CDP-DG(18:1(11Z)/18:1(11Z)) + Glycerol 3-phosphate => Cytidine monophosphate + PGP(18:1(11Z)/18:1(11Z)); enzyme: CDP-diacylglycerol--glycerol-3-phosphate 3-phosphatidyltransferase, mitochondrial (Pgs1); EC 2.7.8.5
7. Water + PGP(18:1(11Z)/18:1(11Z)) => Phosphate + PG(18:1(11Z)/18:1(11Z)); enzyme: Phosphatidylglycerophosphatase and protein-tyrosine phosphatase 1 (Ptpmt1)
8. PG(18:1(11Z)/18:1(11Z)) + CDP-DG(22:6(4Z,7Z,10Z,13Z,16Z,19Z)/16:1(9Z)) => Cytidine monophosphate + CL(18:1(11Z)/18:1(11Z)/22:6(4Z,7Z,10Z,13Z,16Z,19Z)/16:1(9Z)); enzyme: Cardiolipin synthase (CMP-forming) (Crls1)

Linked pathways:
Glycolysis via Dihydroxyacetone phosphate